Transport, extracellular in Bacillus thuringiensis serovar chinensis CT 43 (part 1 of 2)
Subsystem of AGORA2 Bacillus thuringiensis serovar chinensis CT 43, a genome-scale metabolic model of Bacillus thuringiensis serovar chinensis CT 43, version 2.01. It holds 184 reactions and 223 genes.

reaction | equation | compartment | EC | gene rule | PMID
1,2 diacylglycerol transport (extracellular to cytoplasm, n-C18:0) | 1,2-Diacyl-sn-glycerol (dioctadecanoyl, n-C18:0) [extracellular space] → 1,2-Diacyl-sn-glycerol (dioctadecanoyl, n-C18:0) [cytosol] | several | - | - | -
2-Hydroxyphenylacetate transport in via proton symport reversible | 2-Hydroxyphenylacetate [extracellular space] + H+ [extracellular space] ⇌ 2-Hydroxyphenylacetate [cytosol] + H+ [cytosol] | several | - | - | -
3-Hydroxyphenylacetate transport in via proton symport reversible | 3-Hydroxyphenylacetate [extracellular space] + H+ [extracellular space] ⇌ 3-Hydroxyphenylacetate [cytosol] + H+ [cytosol] | several | - | - | -
(3,4-dihydroxyphenyl)acetate transport in via proton symport reversible | (3,4-dihydroxyphenyl)acetate [extracellular space] + H+ [extracellular space] ⇌ (3,4-dihydroxyphenyl)acetate [cytosol] + H+ [cytosol] | several | - | - | -
5-aminosalicylic acid permease | 5-Aminosalicylic Acid (Mesalamine) [extracellular space] ⇌ 5-Aminosalicylic Acid (Mesalamine) [cytosol] | several | - | - | -
5-Fluorouracil transport via Faciliated Diffusion | 5-Fluorouracil [extracellular space] ⇌ 5-Fluorouracil [cytosol] | several | - | 541229.3.4658.peg | -
Transport of 5-S-Methyl-5-Thioadenosine | 5-Methylthioadenosine [extracellular space] ⇌ 5-Methylthioadenosine [cytosol] | several | - | - | -
Transport of 4-Aminobutyrate  via Proton Symport, Reversible | 4-Aminobutanoate [extracellular space] + H+ [extracellular space] ⇌ 4-Aminobutanoate [cytosol] + H+ [cytosol] | several | - | CT43_RS18515 | -
N-Acetyl-5-Aminosalicylic Acid permease | N-Acetyl-5-Aminosalicylic Acid [cytosol] ⇌ N-Acetyl-5-Aminosalicylic Acid [extracellular space] | several | - | - | -
Acetoacetate Transport via Proton Symport | Acetoacetate [extracellular space] + H+ [extracellular space] ⇌ Acetoacetate [cytosol] + H+ [cytosol] | several | - | CT43_RS16335 | -
Acetaldehyde Reversible Transport | Acetaldehyde [extracellular space] ⇌ Acetaldehyde [cytosol] | several | - | - | -
N-acetylglucosamine transport via proton symport irreversible | N-acetyl-D-glucosamine [extracellular space] + H+ [extracellular space] → N-acetyl-D-glucosamine [cytosol] + H+ [cytosol] | several | - | - | -
N-Acetyl-D-glucosamine transport via PEP:Pyr PTS | N-acetyl-D-glucosamine [extracellular space] + Phosphoenolpyruvate [cytosol] → N-acetyl-D-glucosamine 6-phosphate(2-) [cytosol] + Pyruvate [cytosol] | several | 2.7.1.69 | CT43_RS20460 and unknown gene and CT43_RS02395 and CT43_RS02395 | -
N-Acetylisoniazid permease | N-Acetylisoniazid [cytosol] ⇌ N-Acetylisoniazid [extracellular space] | several | - | - | -
R acetoin diffusion | (R)-Acetoin [extracellular space] ⇌ (R)-Acetoin [cytosol] | several | - | - | -
acetate transporter | Acetate [extracellular space] ⇌ Acetate [cytosol] | several | - | - | -
Adenosylcobalamin transport via ABC system | Adenosylcobalamin [extracellular space] + ATP [cytosol] + H2O [cytosol] → Adenosylcobalamin [cytosol] + ADP [cytosol] + H+ [cytosol] + phosphate [cytosol] | several | - | 541229.3.4517_54.peg | -
L-alanyl-L-aspartate transport via ABC system | L-alanyl-L-aspartate [extracellular space] + ATP [cytosol] + H2O [cytosol] → ADP [cytosol] + L-alanyl-L-aspartate [cytosol] + H+ [cytosol] + phosphate [cytosol] | several | - | (CT43_RS06020 or CT43_RS01010 or CT43_RS01175) or (CT43_RS04800 or CT43_RS04345 or CT43_RS11750 or CT43_RS06010 or CT43_RS11235 or CT43_RS01000) or (CT43_RS01170 or CT43_RS01005 or CT43_RS04805 or CT43_RS03280 or CT43_RS06015) or (CT43_RS14465 or CT43_RS04790 or CT43_RS01030 or CT43_RS10230 or CT43_RS17875 or CT43_RS01015 or CT43_RS06000 or CT43_RS17880 or CT43_RS14620 or CT43_RS28875 or CT43_RS01035 or CT43_RS03260 or CT43_RS09020 or CT43_RS17860 or CT43_RS04535 or CT43_RS06030) | -
L-alanyl-L-glutamine transport via ABC system | L-alanyl-L-glutamine [extracellular space] + ATP [cytosol] + H2O [cytosol] → ADP [cytosol] + L-alanyl-L-glutamine [cytosol] + H+ [cytosol] + phosphate [cytosol] | several | - | (CT43_RS01175 or CT43_RS06020 or CT43_RS01010) or (CT43_RS01000 or CT43_RS11235 or CT43_RS06010 or CT43_RS11750 or CT43_RS04345 or CT43_RS04800) or (CT43_RS04805 or CT43_RS01005 or CT43_RS01170 or CT43_RS03280 or CT43_RS06015) or (CT43_RS01035 or CT43_RS03260 or CT43_RS09020 or CT43_RS17860 or CT43_RS04535 or CT43_RS06030 or CT43_RS14465 or CT43_RS04790 or CT43_RS01030 or CT43_RS10230 or CT43_RS17875 or CT43_RS01015 or CT43_RS06000 or CT43_RS17880 or CT43_RS14620 or CT43_RS28875) | -
L-alanyl-L-glutamate transport via ABC system | L-alanyl-L-glutamate [extracellular space] + ATP [cytosol] + H2O [cytosol] → ADP [cytosol] + L-alanyl-L-glutamate [cytosol] + H+ [cytosol] + phosphate [cytosol] | several | - | (CT43_RS01175 or CT43_RS06020 or CT43_RS01010) or (CT43_RS06010 or CT43_RS11750 or CT43_RS04345 or CT43_RS04800 or CT43_RS01000 or CT43_RS11235) or (CT43_RS06015 or CT43_RS03280 or CT43_RS04805 or CT43_RS01005 or CT43_RS01170) or (CT43_RS09020 or CT43_RS03260 or CT43_RS01035 or CT43_RS06030 or CT43_RS04535 or CT43_RS17860 or CT43_RS10230 or CT43_RS04790 or CT43_RS01030 or CT43_RS14465 or CT43_RS17880 or CT43_RS14620 or CT43_RS28875 or CT43_RS06000 or CT43_RS01015 or CT43_RS17875) | -
L-alanylglycine transport via ABC system | L-alanylglycine [extracellular space] + ATP [cytosol] + H2O [cytosol] → ADP [cytosol] + L-alanylglycine [cytosol] + H+ [cytosol] + phosphate [cytosol] | several | - | (CT43_RS01010 or CT43_RS06020 or CT43_RS01175) or (CT43_RS04800 or CT43_RS04345 or CT43_RS11750 or CT43_RS06010 or CT43_RS11235 or CT43_RS01000) or (CT43_RS04805 or CT43_RS01005 or CT43_RS01170 or CT43_RS06015 or CT43_RS03280) or (CT43_RS01035 or CT43_RS03260 or CT43_RS09020 or CT43_RS17860 or CT43_RS04535 or CT43_RS06030 or CT43_RS14465 or CT43_RS01030 or CT43_RS04790 or CT43_RS10230 or CT43_RS01015 or CT43_RS17875 or CT43_RS06000 or CT43_RS28875 or CT43_RS17880 or CT43_RS14620) | -
L-alanyl-L-histidine transport via ABC system | L-alanyl-L-histidine [extracellular space] + ATP [cytosol] + H2O [cytosol] → ADP [cytosol] + L-alanyl-L-histidine [cytosol] + H+ [cytosol] + phosphate [cytosol] | several | - | (CT43_RS01175 or CT43_RS06020 or CT43_RS01010) or (CT43_RS01000 or CT43_RS11235 or CT43_RS11750 or CT43_RS06010 or CT43_RS04800 or CT43_RS04345) or (CT43_RS01005 or CT43_RS01170 or CT43_RS04805 or CT43_RS03280 or CT43_RS06015) or (CT43_RS06030 or CT43_RS04535 or CT43_RS17860 or CT43_RS09020 or CT43_RS03260 or CT43_RS01035 or CT43_RS28875 or CT43_RS17880 or CT43_RS14620 or CT43_RS06000 or CT43_RS17875 or CT43_RS01015 or CT43_RS10230 or CT43_RS01030 or CT43_RS04790 or CT43_RS14465) | -
L-alanyl-L-leucine transport via ABC system | L-alanyl-L-leucine [extracellular space] + ATP [cytosol] + H2O [cytosol] → ADP [cytosol] + L-alanyl-L-leucine [cytosol] + H+ [cytosol] + phosphate [cytosol] | several | - | (CT43_RS01175 or CT43_RS06020 or CT43_RS01010) or (CT43_RS11750 or CT43_RS06010 or CT43_RS04800 or CT43_RS04345 or CT43_RS01000 or CT43_RS11235) or (CT43_RS03280 or CT43_RS06015 or CT43_RS04805 or CT43_RS01170 or CT43_RS01005) or (CT43_RS10230 or CT43_RS01030 or CT43_RS04790 or CT43_RS14465 or CT43_RS28875 or CT43_RS14620 or CT43_RS17880 or CT43_RS06000 or CT43_RS17875 or CT43_RS01015 or CT43_RS09020 or CT43_RS03260 or CT43_RS01035 or CT43_RS06030 or CT43_RS04535 or CT43_RS17860) | -
L-alanyl-L-threonine transport via ABC system | L-alanyl-L-threonine [extracellular space] + ATP [cytosol] + H2O [cytosol] → ADP [cytosol] + L-alanyl-L-threonine [cytosol] + H+ [cytosol] + phosphate [cytosol] | several | - | (CT43_RS01175 or CT43_RS01010 or CT43_RS06020) or (CT43_RS04800 or CT43_RS04345 or CT43_RS11750 or CT43_RS06010 or CT43_RS11235 or CT43_RS01000) or (CT43_RS03280 or CT43_RS06015 or CT43_RS04805 or CT43_RS01170 or CT43_RS01005) or (CT43_RS17875 or CT43_RS01015 or CT43_RS28875 or CT43_RS17880 or CT43_RS14620 or CT43_RS06000 or CT43_RS14465 or CT43_RS10230 or CT43_RS01030 or CT43_RS04790 or CT43_RS17860 or CT43_RS06030 or CT43_RS04535 or CT43_RS03260 or CT43_RS01035 or CT43_RS09020) | -
Alanine-Sodium symporter | L-alanine [extracellular space] + Sodium [extracellular space] ⇌ L-alanine [cytosol] + Sodium [cytosol] | several | - | CT43_RS25840 or CT43_RS25780 or CT43_RS03150 or CT43_RS25835 or CT43_RS14370 | -
arbutin transport via PEP:Pyr PTS | Arbutin [extracellular space] + Phosphoenolpyruvate [cytosol] → Arbutin 6-phosphate [cytosol] + Pyruvate [cytosol] | several | - | unknown genes and CT43_RS20460 | -
L arginine transport in via proton symport | L-arginine [extracellular space] + H+ [extracellular space] → L-arginine [cytosol] + H+ [cytosol] | several | - | CT43_RS03775 or CT43_RS15135 or CT43_RS03185 or CT43_RS02365 | -
Y+Lat2 Utilized Transport | L-arginine [extracellular space] + Ornithine [cytosol] ⇌ L-arginine [cytosol] + Ornithine [extracellular space] | several | - | 541229.3.357.peg | -
arsenobetaine transport in via ABC system | Arsenobetaine [extracellular space] + ATP [cytosol] + H2O [cytosol] → ADP [cytosol] + Arsenobetaine [cytosol] + H+ [cytosol] + phosphate [cytosol] | several | - | (CT43_RS11305 or CT43_RS14160) and (CT43_RS14155 or CT43_RS11300) and (CT43_RS11305 or CT43_RS14150) | -
arsenobetaine transport in via proton symport | Arsenobetaine [extracellular space] + H+ [extracellular space] ⇌ Arsenobetaine [cytosol] + H+ [cytosol] | several | - | CT43_RS02745 or CT43_RS26585 | -
arsenite transport via diffusion | arsenite [extracellular space] ⇌ arsenite [cytosol] | several | - | CT43_RS17210 or CT43_RS26500 or CT43_RS24820 | -
Arsenate transport via permease | arsenate [extracellular space] ⇌ arsenate [cytosol] | several | - | CT43_RS17210 or CT43_RS26500 or CT43_RS24820 | -
L-aspartate reversible transport via proton symport | L-aspartate [extracellular space] + H+ [extracellular space] ⇌ L-aspartate [cytosol] + H+ [cytosol] | several | - | CT43_RS08735 or CT43_RS07200 | -
Transport of (R)-3-hydroxybutanoate [extraorganism-cytosol](passive) | (R)-3-hydroxybutyrate [extracellular space] ⇌ (R)-3-hydroxybutyrate [cytosol] | several | - | CT43_RS11010 | -
Biotin transport via ABC system | ATP [cytosol] + Biotin [extracellular space] + H2O [cytosol] → ADP [cytosol] + Biotin [cytosol] + H+ [cytosol] + phosphate [cytosol] | several | - | 541229.3.5072_16.peg | -
butanesulfonate transport via ABC system | ATP [cytosol] + butanesulfonate [extracellular space] + H2O [cytosol] → ADP [cytosol] + butanesulfonate [cytosol] + H+ [cytosol] + phosphate [cytosol] | several | - | CT43_RS14790 and CT43_RS14800 and CT43_RS14795 | -
Butyrate Transport via Proton Symport, Reversible | Butyrate [extracellular space] + H+ [extracellular space] ⇌ Butyrate [cytosol] + H+ [cytosol] | several | - | CT43_RS16335 | -
Benzamide transport via proton symport | Benzamide [extracellular space] + H+ [extracellular space] ⇌ Benzamide [cytosol] + H+ [cytosol] | several | - | - | -
beta-glucuronidase reaction product export Benzoate | benzoate [cytosol] → benzoate [extracellular space] | several | - | - | -
Calcium transport via proton antiport, irreversible | calcium(2+) [extracellular space] + H+ [cytosol] → calcium(2+) [cytosol] + H+ [extracellular space] | several | - | CT43_RS02305 | -
cadmium transport out via ABC system | ATP [cytosol] + Cadmium [cytosol] + H2O [cytosol] → ADP [cytosol] + Cadmium [extracellular space] + H+ [cytosol] + phosphate [cytosol] | several | 3.6.3.3, 3.6.3.46 | CT43_RS18545 or CT43_RS02260 | -
cadmium transport out via antiport, reversible | Cadmium [cytosol] + H+ [extracellular space] + potassium [extracellular space] ⇌ Cadmium [extracellular space] + H+ [cytosol] + potassium [cytosol] | several | - | CT43_RS08540 | -
potassium transport via uniport reversible (facilitated diffusion) | potassium [extracellular space] ⇌ potassium [cytosol] | several | - | - | -
potassium proton antiporter irreversible | H+ [extracellular space] + potassium [cytosol] → H+ [cytosol] + potassium [extracellular space] | several | - | CT43_RS06605 or CT43_RS20105 | -
H+/K+ Gastric/Non-Gastric P-ATPase And ABC ATPase | ATP [cytosol] + H2O [cytosol] + potassium [extracellular space] → ADP [cytosol] + H+ [extracellular space] + potassium [cytosol] + phosphate [cytosol] | several | 3.6.3.10, 3.6.3.12 | CT43_RS04060 or CT43_RS04055 or CT43_RS04065 | -
Zinc transport out via antiport | H+ [extracellular space] + potassium [extracellular space] + Zinc [cytosol] ⇌ H+ [cytosol] + potassium [cytosol] + Zinc [extracellular space] | several | - | CT43_RS08540 | -
zinc transport via ABC system | ATP [cytosol] + H2O [cytosol] + Zinc [extracellular space] → ADP [cytosol] + H+ [cytosol] + phosphate [cytosol] + Zinc [cytosol] | several | 3.6.3.5 | CT43_RS21660 and CT43_RS10205 and CT43_RS21655 | -
cellobiose transport via PEPPyr PTS | cellobiose [extracellular space] + Phosphoenolpyruvate [cytosol] → 6-Phospho-beta-D-glucosyl-(1,4)-D-glucose [cytosol] + Pyruvate [cytosol] | several | - | ((CT43_RS26445 or CT43_RS04300 or CT43_RS26420) and (CT43_RS04290 or CT43_RS26440 or CT43_RS26415)) or (CT43_RS26425 or CT43_RS04295 or CT43_RS26450) | -
L-cysteinylglycine transport via ABC system | ATP [cytosol] + L-cysteinylglycine [extracellular space] + H2O [cytosol] → ADP [cytosol] + L-cysteinylglycine [cytosol] + H+ [cytosol] + phosphate [cytosol] | several | - | (CT43_RS01175 or CT43_RS06020 or CT43_RS01010) or (CT43_RS04345 or CT43_RS04800 or CT43_RS06010 or CT43_RS11750 or CT43_RS11235 or CT43_RS01000) or (CT43_RS03280 or CT43_RS06015 or CT43_RS01005 or CT43_RS01170 or CT43_RS04805) or (CT43_RS06000 or CT43_RS28875 or CT43_RS14620 or CT43_RS17880 or CT43_RS01015 or CT43_RS17875 or CT43_RS01030 or CT43_RS04790 or CT43_RS10230 or CT43_RS14465 or CT43_RS04535 or CT43_RS06030 or CT43_RS17860 or CT43_RS09020 or CT43_RS01035 or CT43_RS03260) | -
choline transport via proton symport, reversible | Choline [extracellular space] + H+ [extracellular space] ⇌ Choline [cytosol] + H+ [cytosol] | several | - | CT43_RS27650 | -
citrate transport in via proton symport | Citrate [extracellular space] + H+ [extracellular space] → Citrate [cytosol] + H+ [cytosol] | several | - | - | -
CO2 Transporter via Diffusion | CO2 [extracellular space] ⇌ CO2 [cytosol] | several | - | - | -
cobalt transport in/out via permease (no H+) | Co2+ [cytosol] ⇌ Co2+ [extracellular space] | several | - | CT43_RS20645 or CT43_RS10275 or CT43_RS15680 | -
Crotono-betaine ABC transport | ATP [cytosol] + crotonobetaine [extracellular space] + H2O [cytosol] → ADP [cytosol] + crotonobetaine [cytosol] + H+ [cytosol] + phosphate [cytosol] | several | - | (CT43_RS14150 or CT43_RS11305) and (CT43_RS14160 or CT43_RS11305) and (CT43_RS14155 or CT43_RS11300) | -
L-cysteine transport via ABC system | ATP [cytosol] + L-cysteine [extracellular space] + H2O [cytosol] → ADP [cytosol] + L-cysteine [cytosol] + H+ [cytosol] + phosphate [cytosol] | several | 3.6.3.21 | 541229.3.3587_19.peg | -
D-Alanine Transport via Proton Symport | D-alanine [extracellular space] + H+ [extracellular space] ⇌ D-alanine [cytosol] + H+ [cytosol] | several | - | CT43_RS03715 or (CT43_RS03715 and unknown gene) | -
Dextrin uptake via ABC transporter | ATP [cytosol] + Dextrin [extracellular space] + H2O [cytosol] → ADP [cytosol] + Dextrin [cytosol] + H+ [cytosol] + phosphate [cytosol] | several | - | - | -
Gemcitabine (2,2-difluorodeoxycytidine) Purine nucleoside ABC transporter | ATP [cytosol] + Gemcitabine [extracellular space] + H2O [cytosol] → ADP [cytosol] + Gemcitabine [cytosol] + H+ [cytosol] + phosphate [cytosol] | several | - | - | -
2,2-Difluorodeoxyuridine export | 2,2-Difluorodeoxyuridine [cytosol] → 2,2-Difluorodeoxyuridine [extracellular space] | several | - | - | -
Deoxyribose transport via ABC system | ATP [cytosol] + 2-deoxy-D-ribose [extracellular space] + H2O [cytosol] → ADP [cytosol] + 2-deoxy-D-ribose [cytosol] + H+ [cytosol] + phosphate [cytosol] | several | - | CT43_RS03315 and CT43_RS03325 and CT43_RS03310 and CT43_RS03320 | -
d_Serine transport via proton symport | H+ [extracellular space] + D-serine [extracellular space] ⇌ H+ [cytosol] + D-serine [cytosol] | several | - | CT43_RS03715 | -
ethanesulfonate transport via ABC system | ATP [cytosol] + ethanesulfonate [extracellular space] + H2O [cytosol] → ADP [cytosol] + ethanesulfonate [cytosol] + H+ [cytosol] + phosphate [cytosol] | several | - | CT43_RS14800 and CT43_RS14790 and CT43_RS14795 | -
ethanol reversible transport via proton symport | Ethanol [extracellular space] + H+ [extracellular space] ⇌ Ethanol [cytosol] + H+ [cytosol] | several | - | - | -
5-fluorocytosine transport via Faciliated Diffusion | 5-Fluorocytosine [extracellular space] ⇌ 5-Fluorocytosine [cytosol] | several | - | 541229.3.4658.peg | -
iron (II) transport via ABC system | ATP [cytosol] + Fe2+ [extracellular space] + H2O [cytosol] → ADP [cytosol] + Fe2+ [cytosol] + H+ [cytosol] + phosphate [cytosol] | several | - | CT43_RS24340 or CT43_RS03815 or CT43_RS03820 | -
iron (III) transport via ABC system | ATP [cytosol] + Fe3+ [extracellular space] + H2O [cytosol] → ADP [cytosol] + Fe3+ [cytosol] + H+ [cytosol] + phosphate [cytosol] | several | 3.6.3.30 | - | -
Ferrichrome transport via ABC module | ATP [cytosol] + Ferrichrome [extracellular space] + H2O [cytosol] → ADP [cytosol] + Ferrichrome [cytosol] + H+ [cytosol] + phosphate [cytosol] | several | - | unknown genes and (CT43_RS27340 or CT43_RS17230 or CT43_RS01900) | -
iron (III) dicitrate transport via ABC system | ATP [cytosol] + 2 Citrate [extracellular space] + Fe3+ [extracellular space] + H2O [cytosol] → ADP [cytosol] + 2 Citrate [cytosol] + Fe3+ [cytosol] + H+ [cytosol] + phosphate [cytosol] | several | - | CT43_RS11170 or CT43_RS17225 | -
Folate Transport by ABCa11 | ATP [cytosol] + Folate [cytosol] + H2O [cytosol] → ADP [cytosol] + Folate [extracellular space] + H+ [cytosol] + phosphate [cytosol] | several | - | 541229.3.136_27.peg or 541229.3.137_27.peg or 541229.3.138_26.peg | -
formate transport in via proton symport | Formate [extracellular space] + H+ [extracellular space] ⇌ Formate [cytosol] + H+ [cytosol] | several | - | CT43_RS17770 or CT43_RS18530 | -
D-fructose transport via PEP:Pyr PTS | D-Fructose [extracellular space] + Phosphoenolpyruvate [cytosol] → D-Fructose 1-phosphate [cytosol] + Pyruvate [cytosol] | several | - | CT43_RS18480 and CT43_RS20460 and CT43_RS18480 and unknown gene and CT43_RS18480 | -
Galactitol transport via PEP:Pyr PTS | galactitol [extracellular space] + Phosphoenolpyruvate [cytosol] → Galactitol 1-phosphate [cytosol] + Pyruvate [cytosol] | several | - | unknown genes and CT43_RS20460 and unknown genes | -
D-glucosamine transport via PEP:Pyr PTS | D-Glucosamine [extracellular space] + Phosphoenolpyruvate [cytosol] → D-Glucosamine 6-phosphate [cytosol] + Pyruvate [cytosol] | several | - | unknown gene and CT43_RS20460 | -
gbbtn[c] ABC transport | ATP [cytosol] + gamma-butyrobetaine [extracellular space] + H2O [cytosol] → ADP [cytosol] + gamma-butyrobetaine [cytosol] + H+ [cytosol] + phosphate [cytosol] | several | - | (CT43_RS14150 or CT43_RS11305) and (CT43_RS14155 or CT43_RS11300) and (CT43_RS11305 or CT43_RS14160) | -
Glycoaldehydye reversible transport | glycolaldehyde [extracellular space] ⇌ glycolaldehyde [cytosol] | several | - | - | -
D-gluconate transport via proton symport, reversible | D-gluconate [extracellular space] + H+ [extracellular space] ⇌ D-gluconate [cytosol] + H+ [cytosol] | several | - | CT43_RS11260 | -
D-glucose transport via ABC system | ATP [cytosol] + D-glucose [extracellular space] + H2O [cytosol] → ADP [cytosol] + D-glucose [cytosol] + H+ [cytosol] + phosphate [cytosol] | several | 3.6.3.17 | - | -
D-glucose transport via PEP:Pyr PTS | D-glucose [extracellular space] + Phosphoenolpyruvate [cytosol] → D-Glucose 6-phosphate [cytosol] + Pyruvate [cytosol] | several | - | unknown genes and CT43_RS27035) or (CT43_RS27035 and unknown genes and CT43_RS20460) or (CT43_RS02065 and CT43_RS02065) | -
Transport of L-Glutamine  via Sodium Symport, Reversible | L-glutamine [extracellular space] + Sodium [extracellular space] → L-glutamine [cytosol] + Sodium [cytosol] | several | - | CT43_RS12395 | -
L-glutamate transport via proton symport, reversible | L-glutamate [extracellular space] + H+ [extracellular space] ⇌ L-glutamate [cytosol] + H+ [cytosol] | several | - | CT43_RS06990 or (CT43_RS08735 or CT43_RS07200) | -
Glycyl-L-asparagine transport via ABC system | ATP [cytosol] + Glycyl-L-asparagine [extracellular space] + H2O [cytosol] → ADP [cytosol] + Glycyl-L-asparagine [cytosol] + H+ [cytosol] + phosphate [cytosol] | several | - | (CT43_RS01175 or CT43_RS06020 or CT43_RS01010) or (CT43_RS11235 or CT43_RS01000 or CT43_RS04345 or CT43_RS04800 or CT43_RS06010 or CT43_RS11750) or (CT43_RS03280 or CT43_RS06015 or CT43_RS04805 or CT43_RS01005 or CT43_RS01170) or (CT43_RS14620 or CT43_RS17880 or CT43_RS28875 or CT43_RS06000 or CT43_RS17875 or CT43_RS01015 or CT43_RS10230 or CT43_RS04790 or CT43_RS01030 or CT43_RS14465 or CT43_RS06030 or CT43_RS04535 or CT43_RS17860 or CT43_RS09020 or CT43_RS03260 or CT43_RS01035) | -
Glycyl-L-aspartate transport via ABC system | ATP [cytosol] + Glycyl-L-aspartate [extracellular space] + H2O [cytosol] → ADP [cytosol] + Glycyl-L-aspartate [cytosol] + H+ [cytosol] + phosphate [cytosol] | several | - | (CT43_RS06020 or CT43_RS01010 or CT43_RS01175) or (CT43_RS04345 or CT43_RS04800 or CT43_RS06010 or CT43_RS11750 or CT43_RS11235 or CT43_RS01000) or (CT43_RS03280 or CT43_RS06015 or CT43_RS01005 or CT43_RS01170 or CT43_RS04805) or (CT43_RS09020 or CT43_RS01035 or CT43_RS03260 or CT43_RS04535 or CT43_RS06030 or CT43_RS17860 or CT43_RS04790 or CT43_RS01030 or CT43_RS10230 or CT43_RS14465 or CT43_RS06000 or CT43_RS17880 or CT43_RS14620 or CT43_RS28875 or CT43_RS17875 or CT43_RS01015) | -
Glycine betaine transport via ABC system | ATP [cytosol] + glycine betaine [extracellular space] + H2O [cytosol] → ADP [cytosol] + glycine betaine [cytosol] + H+ [cytosol] + phosphate [cytosol] | several | - | ((CT43_RS14150 or CT43_RS11305) and (CT43_RS11305 or CT43_RS14160) and (CT43_RS11300 or CT43_RS14155)) or (CT43_RS14155 or CT43_RS11300) | -
Glycine betaine transport via proton symport, reversible | glycine betaine [extracellular space] + H+ [extracellular space] ⇌ glycine betaine [cytosol] + H+ [cytosol] | several | - | CT43_RS26585 or CT43_RS02745 | -
sn-Glycerol 3-phosphate transport via ABC system | ATP [cytosol] + Glycerol 3-phosphate [extracellular space] + H2O [cytosol] → ADP [cytosol] + Glycerol 3-phosphate [cytosol] + H+ [cytosol] + phosphate [cytosol] | several | 3.6.3.20 | CT43_RS02810 or CT43_RS02825 or CT43_RS02820 or CT43_RS02815 | -
glycerol-3-phosphate transport in via proton symport irreversible | Glycerol 3-phosphate [extracellular space] + H+ [extracellular space] → Glycerol 3-phosphate [cytosol] + H+ [cytosol] | several | - | CT43_RS03285 | -
Gly-Cys ABC transporter | ATP [cytosol] + Gly-Cys [extracellular space] + H2O [cytosol] → ADP [cytosol] + Gly-Cys [cytosol] + H+ [cytosol] + phosphate [cytosol] | several | - | (CT43_RS01175 or CT43_RS01010 or CT43_RS06020) or (CT43_RS01000 or CT43_RS11235 or CT43_RS11750 or CT43_RS06010 or CT43_RS04800 or CT43_RS04345) or (CT43_RS04805 or CT43_RS01170 or CT43_RS01005 or CT43_RS03280 or CT43_RS06015) or (CT43_RS09020 or CT43_RS03260 or CT43_RS01035 or CT43_RS06030 or CT43_RS04535 or CT43_RS17860 or CT43_RS10230 or CT43_RS01030 or CT43_RS04790 or CT43_RS14465 or CT43_RS28875 or CT43_RS17880 or CT43_RS14620 or CT43_RS06000 or CT43_RS17875 or CT43_RS01015) | -
Glycerol Transport via Channel | Glycerol [cytosol] ⇌ Glycerol [extracellular space] | several | - | CT43_RS05325 | -
Glycyl-L-glutamine transport via ABC system | ATP [cytosol] + Glycyl-L-glutamine [extracellular space] + H2O [cytosol] → ADP [cytosol] + Glycyl-L-glutamine [cytosol] + H+ [cytosol] + phosphate [cytosol] | several | - | (CT43_RS01175 or CT43_RS01010 or CT43_RS06020) or (CT43_RS11235 or CT43_RS01000 or CT43_RS04345 or CT43_RS04800 or CT43_RS06010 or CT43_RS11750) or (CT43_RS04805 or CT43_RS01005 or CT43_RS01170 or CT43_RS06015 or CT43_RS03280) or (CT43_RS17860 or CT43_RS06030 or CT43_RS04535 or CT43_RS03260 or CT43_RS01035 or CT43_RS09020 or CT43_RS01015 or CT43_RS17875 or CT43_RS17880 or CT43_RS14620 or CT43_RS28875 or CT43_RS06000 or CT43_RS14465 or CT43_RS10230 or CT43_RS04790 or CT43_RS01030) | -